Path2Models BMID000000140373: Fructose and mannose metabolism
Organism: Thermoplasma acidophilum (strain ATCC 25905 / DSM 1728 / JCM 9062 / NBRC 15155 / AMRC-C165)
10 reactions and 5 genes.
The model assigns no subsystems; reactions are grouped by the KEGG pathway of their KEGG reaction, so a group may be only a fragment of its pathway. Arrows are two-way because the pipeline did not curate directions.

- D-fructofuranose 1,6-bisphosphate(4-) ⇌ D-glyceraldehyde 3-phosphate + glycerone phosphate in the intracellular. D-fructose-1,6-bisphosphate D-glyceraldehyde-3-phosphate-lyase (glycerone-phosphate-forming) (EC 4.1.2.13), encoded by Ta1428.
- glycerone phosphate ⇌ D-glyceraldehyde 3-phosphate in the intracellular. D-glyceraldehyde-3-phosphate aldose-ketose-isomerase (EC 5.3.1.1), encoded by Ta0313.
- D-glyceraldehyde + glycerone phosphate ⇌ D-fructofuranose 1-phosphate(2-) in the intracellular. D-Fructose 1-phosphate D-glyceraldehyde-3-phosphate-lyase (EC 4.1.2.13), encoded by Ta1428.
- H2O + D-fructofuranose 1,6-bisphosphate(4-) ⇌ beta-D-fructofuranose 6-phosphate(2-) + phosphate in the intracellular. D-Fructose-1,6-bisphosphate 1-phosphohydrolase (EC 3.1.3.11), encoded by Ta1428.
- beta-D-fructofuranose 6-phosphate(2-) ⇌ D-mannopyranose 6-phosphate(2-) in the intracellular. D-mannose-6-phosphate aldose-ketose-isomerase (EC 5.3.1.8), encoded by Ta1419.
- alpha-D-mannose 1-phosphate(2-) ⇌ D-mannopyranose 6-phosphate(2-) in the intracellular. D-mannose 6-phosphate 1,6-phosphomutase (EC 5.4.2.8), encoded by Ta0568.
- H(+) + D-fructofuranose 1,6-bisphosphate(4-) + ADP ⇌ ATP + beta-D-fructofuranose 6-phosphate(2-) in the intracellular. ATP:D-fructose-6-phosphate 1-phosphotransferase (EC 2.7.1.11), encoded by Ta1428.
- H(+) + D-fructofuranose 1,6-bisphosphate(4-) + phosphate ⇌ diphosphate(3-) + beta-D-fructofuranose 6-phosphate(2-) in the intracellular. diphosphate:D-fructose-6-phosphate 1-phosphotransferase (EC 2.7.1.90), encoded by Ta1428.
- H(+) + GTP + alpha-D-mannose 1-phosphate(2-) ⇌ diphosphate(3-) + GDP-alpha-D-mannose in the intracellular. GTP:alpha-D-mannose-1-phosphate guanylyltransferase (EC 2.7.7.13), encoded by Ta1486.
- H(+) + GDP-alpha-D-mannose + phosphate ⇌ H(+) + GDP(2-) + alpha-D-mannose 1-phosphate(2-) in the intracellular. GDP:D-mannose-1-phosphate guanylyltransferase (EC 2.7.7.22), encoded by Ta1486.

Genes: Ta1428, Ta0313, Ta1419, Ta0568, Ta1486